Organism: Bos taurus
Category: Metabolic

Description
A triglyceride (TG, triacylglycerol, TAG, or triacylglyceride) is an ester derived from glycerol and three fatty acids. Triglycerides are the main constituents of body fat in humans and other animals, as well as vegetable fat. They are also present in the blood to enable the bidirectional transference of adipose fat and blood glucose from the liver, and are a major component of human skin oils (Wikipedia). De novo biosynthesis of triglycerides is also known as the phosphatidic acid pathway, and it is mainly associated with the liver and adipose tissue. All membrane-localized enzymes are coloured dark green in the image. First, dihydroxyacetone phosphate (or glycerone phosphate) from glycolysis is used by the cytosolic enzyme glycerol-3-phosphate dehydrogenase [NAD(+)] to synthesize sn-glycerol 3-phosphate. Second, the mitochondrial outer membrane enzyme glycerol-3-phosphate acyltransferase esterifies an acyl-group to the sn-1 position of sn-glycerol 3-phosphate to form 1-acyl-sn-glycerol 3-phosphate (lysophosphatidic acid or LPA). The next three steps are localized to the endoplasmic reticulum membrane. The enzyme 1-acyl-sn-glycerol-3-phosphate acyltransferase converts LPA into phosphatidic acid (1,2-diacyl-sn-glycerol 3-phosphate) by esterifying an acyl-group to the sn-2 position of the glycerol backbone. Next, magnesium-dependent phosphatidate phosphatase catalyzes the conversion of phosphatidic acid into diacylglycerol. Last, the enzyme diacylglycerol O-acyltransferase synthesizes triacylglycerol from diacylglycerol and a fatty acyl-CoA.

Steps
1. NADH + Dihydroxyacetone phosphate + Hydrogen Ion => NAD + Glycerol 3-phosphate; catalysed by Glycerol-3-phosphate dehydrogenase [NAD(+)], cytoplasmic (GPD1)
2. Tetradecanoyl-CoA + Glycerol 3-phosphate => Coenzyme A + LPA(14:0/0:0); catalysed by Dihydroxyacetone phosphate acyltransferase (GNPAT)
3. Transport: LPA(14:0/0:0) [Mitochondrial Outer Membrane] => LPA(14:0/0:0) [Endoplasmic Reticulum Membrane]
4. Stearoyl-CoA + LPA(14:0/0:0) => Coenzyme A + PA(14:0/18:0); catalysed by 1-acyl-sn-glycerol-3-phosphate acyltransferase alpha (AGPAT1)
5. Water + PA(14:0/18:0) => DG(14:0/18:0/0:0) + Phosphate; catalysed by Lipin 1 (LPIN1)
6. Tetracosanoyl-CoA + DG(14:0/18:0/0:0) => Coenzyme A + TG(14:0/18:0/24:0); catalysed by Diacylglycerol O-acyltransferase 1 (DGAT1)

Linked pathways
Glycolysis via Dihydroxyacetone phosphate

Proteins
Glycerol-3-phosphate dehydrogenase [NAD(+)], cytoplasmic (GPD1, Q5EA88); Dihydroxyacetone phosphate acyltransferase (GNPAT, A4IF87); Lipin 1 (LPIN1, E1BPE8); Diacylglycerol O-acyltransferase 1 (DGAT1, Q8MK44); 1-acyl-sn-glycerol-3-phosphate acyltransferase alpha (AGPAT1, Q95JH2)

Metabolites
Coenzyme A; DG(14:0/18:0/0:0); Dihydroxyacetone phosphate; Glycerol 3-phosphate; Hydrogen Ion; LPA(14:0/0:0); NAD; NADH; PA(14:0/18:0); Phosphate; Stearoyl-CoA; TG(14:0/18:0/24:0); Tetracosanoyl-CoA; Tetradecanoyl-CoA; Water

Pathway: De Novo Triacylglycerol Biosynthesis TG(14:0/18:0/24:0) (SMP0072809, PW073825)